2-Oxocarboxylic acid metabolism - Burkholderia pseudomallei 668
KEGG pathway bpd01210
Organism: Burkholderia pseudomallei 668 (Prokaryotes > Bacteria > Betaproteobacteria > Burkholderia)
Genes are placed on KEGG's reference pathway by orthology. The organism may not use every step.
Class: Pathway map

[Valine/isoleucine biosynthesis, pyruvate => valine / 2-oxobutanoate => isoleucine (module M00019, complete in this genome)]
1) Pyruvate => (S)-2-Acetolactate. (S)-2-Acetolactate + CO2 <=> 2 Pyruvate (R00226, EC 2.2.1.6). Catalysed by acetolactate synthase I/II/III large subunit: ilvB (BURPS668_1274), BURPS668_3933, BURPS668_A0654, BURPS668_A1313, BURPS668_A2696; acetolactate synthase I/III small subunit: ilvN (BURPS668_1275).
2) (S)-2-Acetolactate <=> 3-Hydroxy-3-methyl-2-oxobutanoic acid (R05071, EC 1.1.1.86). Catalysed by ketol-acid reductoisomerase: ilvC (BURPS668_1276), ilvC (BURPS668_A0529).
3) 3-Hydroxy-3-methyl-2-oxobutanoic acid => (R)-2,3-Dihydroxy-3-methylbutanoate. (R)-2,3-Dihydroxy-3-methylbutanoate + NADP+ <=> 3-Hydroxy-3-methyl-2-oxobutanoic acid + NADPH + H+ (R04440, EC 1.1.1.86). Catalysed by ketol-acid reductoisomerase: ilvC.
- Alternative to steps 2-3: (S)-2-Acetolactate => (R)-2,3-Dihydroxy-3-methylbutanoate. (R)-2,3-Dihydroxy-3-methylbutanoate + NADP+ <=> (S)-2-Acetolactate + NADPH + H+ (R04439, EC 1.1.1.86). Catalysed by ketol-acid reductoisomerase: ilvC.
4) (R)-2,3-Dihydroxy-3-methylbutanoate => 3-Methyl-2-oxobutanoic acid. (R)-2,3-Dihydroxy-3-methylbutanoate <=> 3-Methyl-2-oxobutanoic acid + H2O (R04441, EC 4.2.1.9). Catalysed by dihydroxy-acid dehydratase: ilvD (BURPS668_1020).
5) 3-Methyl-2-oxobutanoic acid <=> L-Valine. L-Valine + 2-Oxoglutarate <=> 3-Methyl-2-oxobutanoic acid + L-Glutamate (R01214, EC 2.6.1.42). Catalysed by branched-chain amino acid aminotransferase: ilvE (BURPS668_0830), ilvE (BURPS668_A2593).
6) New starting compound: 2-Oxobutanoate => (S)-2-Aceto-2-hydroxybutanoate. Pyruvate + 2-Oxobutanoate <=> (S)-2-Aceto-2-hydroxybutanoate + CO2 (R08648, EC 2.2.1.6). Catalysed by acetolactate synthase I/II/III large subunit: ilvB, BURPS668_3933, BURPS668_A0654, BURPS668_A1313, BURPS668_A2696; acetolactate synthase I/III small subunit: ilvN.
7) (S)-2-Aceto-2-hydroxybutanoate <=> (R)-3-Hydroxy-3-methyl-2-oxopentanoate (R05069, EC 1.1.1.86). Catalysed by ketol-acid reductoisomerase: ilvC.
8) (R)-3-Hydroxy-3-methyl-2-oxopentanoate => (R)-2,3-Dihydroxy-3-methylpentanoate. (R)-2,3-Dihydroxy-3-methylpentanoate + NADP+ <=> (R)-3-Hydroxy-3-methyl-2-oxopentanoate + NADPH + H+ (R05068, EC 1.1.1.86). Catalysed by ketol-acid reductoisomerase: ilvC.
9) (R)-2,3-Dihydroxy-3-methylpentanoate => (S)-3-Methyl-2-oxopentanoic acid. (R)-2,3-Dihydroxy-3-methylpentanoate <=> (S)-3-Methyl-2-oxopentanoic acid + H2O (R05070, EC 4.2.1.9). Catalysed by dihydroxy-acid dehydratase: ilvD.
10) (S)-3-Methyl-2-oxopentanoic acid <=> L-Isoleucine. L-Isoleucine + 2-Oxoglutarate <=> (S)-3-Methyl-2-oxopentanoic acid + L-Glutamate (R02199, EC 2.6.1.42). Catalysed by branched-chain amino acid aminotransferase: ilvE.

[Citrate cycle, first carbon oxidation, oxaloacetate => 2-oxoglutarate (module M00010, complete in this genome)]
1) Oxaloacetate + Acetyl-CoA => Citrate. Citrate + CoA <=> Acetyl-CoA + H2O + Oxaloacetate (R00351, EC 2.3.3.1, 2.3.3.5). Catalysed by citrate synthase: BURPS668_0942, gltA (BURPS668_A2467); 2-methylcitrate synthase: prpC (BURPS668_A0383).
2) Citrate => Isocitrate. Citrate <=> cis-Aconitate + H2O (R01325, EC 4.2.1.3). Catalysed by aconitate hydratase: acnA (BURPS668_A2478). Then: Isocitrate <=> cis-Aconitate + H2O (R01900, EC 4.2.1.3). Catalysed by aconitate hydratase: acnA. Alternatively: Citrate <=> Isocitrate (R01324, EC 4.2.1.3). Catalysed by aconitate hydratase: acnA.
3) Isocitrate => 2-Oxoglutarate. Isocitrate + NADP+ <=> Oxalosuccinate + NADPH + H+ (R01899, EC 1.1.1.42). Catalysed by isocitrate dehydrogenase: icd (BURPS668_0956). Then: Oxalosuccinate <=> 2-Oxoglutarate + CO2 (R00268, EC 1.1.1.42). Catalysed by isocitrate dehydrogenase: icd. Alternatively: Isocitrate + NADP+ <=> 2-Oxoglutarate + CO2 + NADPH + H+ (R00267, EC 1.1.1.42). Catalysed by isocitrate dehydrogenase: icd.

[Ornithine biosynthesis, glutamate => ornithine (module M00028, complete in this genome)]
1) L-Glutamate => N-Acetyl-L-glutamate. Acetyl-CoA + L-Glutamate <=> CoA + N-Acetyl-L-glutamate (R00259, EC 2.3.1.1). Catalysed by glutamate N-acetyltransferase / amino-acid N-acetyltransferase: argJ (BURPS668_3514); amino-acid N-acetyltransferase: argA (BURPS668_2643).
2) N-Acetyl-L-glutamate => N-Acetyl-L-glutamate 5-phosphate. ATP + N-Acetyl-L-glutamate <=> ADP + N-Acetyl-L-glutamate 5-phosphate (R02649, EC 2.7.2.8). Catalysed by acetylglutamate kinase: argB (BURPS668_0185).
3) N-Acetyl-L-glutamate 5-phosphate => N-Acetyl-L-glutamate 5-semialdehyde. N-Acetyl-L-glutamate 5-semialdehyde + Orthophosphate + NADP+ <=> N-Acetyl-L-glutamate 5-phosphate + NADPH + H+ (R03443, EC 1.2.1.38). Catalysed by N-acetyl-gamma-glutamyl-phosphate reductase: argC (BURPS668_3793).
4) N-Acetyl-L-glutamate 5-semialdehyde => N-Acetylornithine. N-Acetylornithine + 2-Oxoglutarate <=> N-Acetyl-L-glutamate 5-semialdehyde + L-Glutamate (R02283, EC 2.6.1.11). Catalysed by acetylornithine/N-succinyldiaminopimelate aminotransferase: argD (BURPS668_0989).
5) N-Acetylornithine => L-Ornithine. N-Acetylornithine + H2O <=> Acetate + L-Ornithine (R00669, EC 3.5.1.16). Catalysed by acetylornithine deacetylase: argE (BURPS668_2363). Alternatively: N-Acetylornithine + L-Glutamate <=> L-Ornithine + N-Acetyl-L-glutamate (R02282, EC 2.3.1.35). Catalysed by glutamate N-acetyltransferase / amino-acid N-acetyltransferase: argJ.

[Leucine biosynthesis, 2-oxoisovalerate => 2-oxoisocaproate (module M00432, complete in this genome)]
1) 3-Methyl-2-oxobutanoic acid + Acetyl-CoA => alpha-Isopropylmalate. alpha-Isopropylmalate + CoA <=> Acetyl-CoA + 3-Methyl-2-oxobutanoic acid + H2O (R01213, EC 2.3.3.13). Catalysed by 2-isopropylmalate synthase: leuA (BURPS668_0551), leuA (BURPS668_1279).
2) alpha-Isopropylmalate => (2R,3S)-3-Isopropylmalate. alpha-Isopropylmalate <=> 2-Isopropylmaleate + H2O (R03968, EC 4.2.1.33). Catalysed by 3-isopropylmalate/(R)-2-methylmalate dehydratase large subunit: leuC (BURPS668_A2454); 3-isopropylmalate/(R)-2-methylmalate dehydratase small subunit: leuD (BURPS668_A2452). Then: (2R,3S)-3-Isopropylmalate <=> 2-Isopropylmaleate + H2O (R04001, EC 4.2.1.33). Catalysed by 3-isopropylmalate/(R)-2-methylmalate dehydratase large subunit: leuC; 3-isopropylmalate/(R)-2-methylmalate dehydratase small subunit: leuD.
3) (2R,3S)-3-Isopropylmalate => 4-Methyl-2-oxopentanoate. (2R,3S)-3-Isopropylmalate + NAD+ <=> (2S)-2-Isopropyl-3-oxosuccinate + NADH + H+ (R04426, EC 1.1.1.85). Catalysed by 3-isopropylmalate dehydrogenase: leuB (BURPS668_A2451). Then: 4-Methyl-2-oxopentanoate + CO2 <=> (2S)-2-Isopropyl-3-oxosuccinate (R01652). Non-enzymatic.

[Ectoine biosynthesis, aspartate => ectoine (module M00033, partly present)]
1) L-Aspartate => 4-Phospho-L-aspartate. ATP + L-Aspartate <=> ADP + 4-Phospho-L-aspartate (R00480, EC 2.7.2.4). Catalysed by aspartate kinase: BURPS668_2540.
2) 4-Phospho-L-aspartate => L-Aspartate 4-semialdehyde. L-Aspartate 4-semialdehyde + Orthophosphate + NADP+ <=> 4-Phospho-L-aspartate + NADPH + H+ (R02291, EC 1.2.1.11). Catalysed by aspartate-semialdehyde dehydrogenase: asd (BURPS668_A2449).
3) L-Aspartate 4-semialdehyde => L-2,4-Diaminobutanoate. L-Glutamate + L-Aspartate 4-semialdehyde <=> 2-Oxoglutarate + L-2,4-Diaminobutanoate (R06977, EC 2.6.1.76). Catalysed by diaminobutyrate-2-oxoglutarate transaminase: dat (BURPS668_0514), BURPS668_A2296.
4) L-2,4-Diaminobutanoate => N(gamma)-Acetyldiaminobutyrate. Reaction R06978. No gene is listed for this step.
5) N(gamma)-Acetyldiaminobutyrate => Ectoine. Reaction R06979. No gene is listed for this step.

[Isoleucine biosynthesis, pyruvate => 2-oxobutanoate (module M00535, partly present)]
1) Pyruvate => (R)-2-Methylmalate. Reaction R07399. No gene is listed for this step.
2) (R)-2-Methylmalate => 2-Methylmaleate. (R)-2-Methylmalate <=> 2-Methylmaleate + H2O (R03896, EC 4.2.1.35). Catalysed by 3-isopropylmalate/(R)-2-methylmalate dehydratase large subunit: leuC; 3-isopropylmalate/(R)-2-methylmalate dehydratase small subunit: leuD.
3) 2-Methylmaleate => D-erythro-3-Methylmalate. 2-Methylmaleate + H2O <=> D-erythro-3-Methylmalate (R03898, EC 4.2.1.35). Catalysed by 3-isopropylmalate/(R)-2-methylmalate dehydratase large subunit: leuC; 3-isopropylmalate/(R)-2-methylmalate dehydratase small subunit: leuD.
4) D-erythro-3-Methylmalate => 2-Oxobutanoate. 2-Oxobutanoate + CO2 + NADH + H+ <=> D-erythro-3-Methylmalate + NAD+ (R00994, EC 1.1.1.85). Catalysed by 3-isopropylmalate dehydrogenase: leuB.

[Further reactions]
- 2-Oxoglutarate <=> L-Glutamate. L-Alanine + 2-Oxoglutarate <=> Pyruvate + L-Glutamate (R00258, EC 2.6.1.2). Catalysed by alanine-synthesizing transaminase: BURPS668_2233.
- 2-Oxoglutarate => Succinyl-CoA. 2-Oxoglutarate + CoA + NAD+ <=> Succinyl-CoA + CO2 + NADH + H+ (R08549, EC 1.2.1.105). Catalysed by 2-oxoglutarate dehydrogenase E1 component: sucA (BURPS668_1750); dihydrolipoyl dehydrogenase: lpdA (BURPS668_1752), lpdA (BURPS668_2610), lpdA (BURPS668_A3190); 2-oxoglutarate dehydrogenase E2 component (dihydrolipoamide succinyltransferase): sucB (BURPS668_1751).
- 2-Oxoadipate => Glutaryl-CoA. 2-Oxoadipate + CoA + NAD+ <=> Glutaryl-CoA + CO2 + NADH + H+ (R01933, EC 1.2.1.-). Catalysed by dihydrolipoyl dehydrogenase: lpdA; 2-oxoglutarate dehydrogenase E2 component (dihydrolipoamide succinyltransferase): sucB.
- 2-Oxoadipate <=> L-2-Aminoadipate. L-2-Aminoadipate + 2-Oxoglutarate <=> 2-Oxoadipate + L-Glutamate (R01939, EC 2.6.1.39). Catalysed by 2-aminoadipate transaminase: BURPS668_1154, BURPS668_A2081.
- Pyruvate => Acetyl-CoA. Pyruvate + CoA + NAD+ <=> Acetyl-CoA + CO2 + NADH + H+ (R00209, EC 1.2.1.104). Catalysed by pyruvate dehydrogenase E1 component: pdhA (BURPS668_2612), BURPS668_A2462; dihydrolipoyl dehydrogenase: lpdA; pyruvate dehydrogenase E2 component (dihydrolipoyllysine-residue acetyltransferase): pdhB (BURPS668_2611).
- 3-Methyl-2-oxobutanoic acid => 2-Methylpropanoyl-CoA. 3-Methyl-2-oxobutanoic acid + CoA + NAD+ <=> 2-Methylpropanoyl-CoA + CO2 + NADH + H+ (R01210, EC 1.2.1.25). Catalysed by 2-oxoisovalerate dehydrogenase E1 component subunit alpha: BURPS668_A3193; 2-oxoisovalerate dehydrogenase E1 component subunit beta: BURPS668_A3192; dihydrolipoyl dehydrogenase: lpdA; 2-oxoisovalerate dehydrogenase E2 component (dihydrolipoyl transacylase): BURPS668_A3191.
- 2-Oxobutanoate <=> (S)-2-Aminobutanoate. (S)-2-Aminobutanoate + 2-Oxoglutarate <=> 2-Oxobutanoate + L-Glutamate (R10991, EC 2.6.1.42). Catalysed by branched-chain amino acid aminotransferase: ilvE.
- (S)-3-Methyl-2-oxopentanoic acid => (S)-2-Methylbutanoyl-CoA. (S)-3-Methyl-2-oxopentanoic acid + CoA + NAD+ <=> (S)-2-Methylbutanoyl-CoA + CO2 + NADH + H+ (R03171, EC 1.2.1.25). Catalysed by 2-oxoisovalerate dehydrogenase E1 component subunit alpha: BURPS668_A3193; 2-oxoisovalerate dehydrogenase E1 component subunit beta: BURPS668_A3192; dihydrolipoyl dehydrogenase: lpdA; 2-oxoisovalerate dehydrogenase E2 component (dihydrolipoyl transacylase): BURPS668_A3191.
- alpha-Isopropylmalate => (2R,3S)-3-Isopropylmalate. (2R,3S)-3-Isopropylmalate <=> alpha-Isopropylmalate (R10170, EC 4.2.1.33). Catalysed by 3-isopropylmalate/(R)-2-methylmalate dehydratase large subunit: leuC; 3-isopropylmalate/(R)-2-methylmalate dehydratase small subunit: leuD.
- (2R,3S)-3-Isopropylmalate => 4-Methyl-2-oxopentanoate. (2R,3S)-3-Isopropylmalate + NAD+ <=> 4-Methyl-2-oxopentanoate + CO2 + NADH + H+ (R10052, EC 1.1.1.85). Catalysed by 3-isopropylmalate dehydrogenase: leuB.
- 4-Methyl-2-oxopentanoate <=> L-Leucine. L-Leucine + 2-Oxoglutarate <=> 4-Methyl-2-oxopentanoate + L-Glutamate (R01090, EC 2.6.1.42). Catalysed by branched-chain amino acid aminotransferase: ilvE.
- 4-Methyl-2-oxopentanoate => 3-Methylbutanoyl-CoA. 4-Methyl-2-oxopentanoate + CoA + NAD+ <=> 3-Methylbutanoyl-CoA + CO2 + NADH + H+ (R01651, EC 1.2.1.25). Catalysed by 2-oxoisovalerate dehydrogenase E1 component subunit alpha: BURPS668_A3193; 2-oxoisovalerate dehydrogenase E1 component subunit beta: BURPS668_A3192; dihydrolipoyl dehydrogenase: lpdA; 2-oxoisovalerate dehydrogenase E2 component (dihydrolipoyl transacylase): BURPS668_A3191.
- L-Alanine <=> Pyruvate. L-Alanine + Glyoxylate <=> Pyruvate + Glycine (R00369, EC 2.6.1.-). Catalysed by 2-aminoadipate transaminase: BURPS668_1154, BURPS668_A2081.
- 2-(2'-Methylthio)ethylmalic acid <=> 3-(2'-Methylthio)ethylmalic acid (R08620, EC 4.2.1.170). Catalysed by 3-isopropylmalate/(R)-2-methylmalate dehydratase large subunit: leuC.
- Links 2-Oxo-5-methylthiopentanoic acid and Homomethionine. 2-Oxo-5-methylthiopentanoic acid + L-Amino acid <=> Homomethionine + 2-Oxo acid (R08622, EC 2.6.1.-). Catalysed by branched-chain amino acid aminotransferase: ilvE.
- 2-(3'-Methylthio)propylmalic acid <=> 3-(3'-Methylthio)propylmalic acid (R08624, EC 4.2.1.170). Catalysed by 3-isopropylmalate/(R)-2-methylmalate dehydratase large subunit: leuC.
- Links 2-Oxo-6-methylthiohexanoic acid and Dihomomethionine. 2-Oxo-6-methylthiohexanoic acid + L-Amino acid <=> Dihomomethionine + 2-Oxo acid (R08626, EC 2.6.1.-). Catalysed by branched-chain amino acid aminotransferase: ilvE.
- 2-(4'-Methylthio)butylmalic acid <=> 3-(4'-Methylthio)butylmalic acid (R08628, EC 4.2.1.170). Catalysed by 3-isopropylmalate/(R)-2-methylmalate dehydratase large subunit: leuC.
- 2-(5'-Methylthio)pentylmalic acid <=> 3-(5'-Methylthio)pentylmalic acid (R08634, EC 4.2.1.170). Catalysed by 3-isopropylmalate/(R)-2-methylmalate dehydratase large subunit: leuC.
- 2-(6'-Methylthio)hexylmalic acid <=> 3-(6'-Methylthio)hexylmalic acid (R08641, EC 4.2.1.170). Catalysed by 3-isopropylmalate/(R)-2-methylmalate dehydratase large subunit: leuC.
- 2-(7'-Methylthio)heptylmalic acid <=> 3-(7'-Methylthio)heptylmalic acid (R08645, EC 4.2.1.170). Catalysed by 3-isopropylmalate/(R)-2-methylmalate dehydratase large subunit: leuC.

[Modules complete in this genome]
- Valine/isoleucine biosynthesis, pyruvate => valine / 2-oxobutanoate => isoleucine (M00019)
- Ornithine biosynthesis, glutamate => ornithine (M00028)
- Citrate cycle, first carbon oxidation, oxaloacetate => 2-oxoglutarate (M00010)
- Citrate cycle, second carbon oxidation, 2-oxoglutarate => oxaloacetate (M00011)
- Leucine biosynthesis, 2-oxoisovalerate => 2-oxoisocaproate (M00432)
- Pyruvate oxidation, pyruvate => acetyl-CoA (M00307)
